Cardiolipin Biosynthesis CL(i-13:0/19:0/i-20:0/a-21:0) (PW247380)

Organism: Homo sapiens
Category: Metabolic

Summary
Cardiolipin (CL) is an important component of the inner mitochondrial membrane where it constitutes about 20% of the total lipid composition. It is essential for the optimal function of numerous enzymes that are involved in mitochondrial energy metabolism (Wikipedia). Cardiolipin biosynthesis occurs mainly in the mitochondria, but there also exists an alternative synthesis route for CDP-diacylglycerol that takes place in the endoplasmic reticulum. This second route may supplement this pathway. All membrane-localized enzymes are coloured dark green in the image. First, dihydroxyacetone phosphate (or glycerone phosphate) from glycolysis is used by the cytosolic enzyme glycerol-3-phosphate dehydrogenase [NAD(+)] to synthesize sn-glycerol 3-phosphate. Second, the mitochondrial outer membrane enzyme glycerol-3-phosphate acyltransferase esterifies an acyl-group to the sn-1 position of sn-glycerol 3-phosphate to form 1-acyl-sn-glycerol 3-phosphate (lysophosphatidic acid or LPA). Third, the enzyme 1-acyl-sn-glycerol-3-phosphate acyltransferase converts LPA into phosphatidic acid (PA or 1,2-diacyl-sn-glycerol 3-phosphate) by esterifying an acyl-group to the sn-2 position of the glycerol backbone. PA is then transferred to the inner mitochondrial membrane to continue cardiolipin synthesis. Fourth, magnesium-dependent phosphatidate cytidylyltransferase catalyzes the conversion of PA into CDP-diacylglycerol. Fifth, CDP-diacylglycerol--glycerol-3-phosphate 3-phosphatidyltransferase synthesizes phosphatidylglycerophosphate (PGP). Sixth, phosphatidylglycerophosphatase and protein-tyrosine phosphatase dephosphorylates PGP to form phosphatidylglycerol (PG). Last, cardiolipin synthase catalyzes the synthesis of cardiolipin by transferring a phosphatidyl group from a second CDP-diacylglycerol to PG. It requires a divalent metal cation cofactor.

Reactions among these elements
1. Dihydroxyacetone phosphate + NADH => Glycerol 3-phosphate + NAD; catalyst: Glycerol-3-phosphate dehydrogenase [NAD(+)], cytoplasmic (GPD1)
2. Isotridecanoyl-CoA + Glycerol 3-phosphate => Coenzyme A + LysoPA(i-13:0/0:0); catalyst: Glycerol-3-phosphate acyltransferase (GPAM)

Proteins
Glycerol-3-phosphate dehydrogenase [NAD(+)], cytoplasmic (GPD1, P21695); 1-Acyl-sn-glycerol-3-phosphate acyltransferase epsilon (AGPAT5, Q9NUQ2); Phosphatidate cytidylyltransferase 2 (CDS2, O95674); CDP-diacylglycerol--glycerol-3-phosphate 3-phosphatidyltransferase, mitochondrial (PGS1, Q32NB8); Phosphatidylglycerophosphatase and protein-tyrosine phosphatase 1 (PTPMT1, Q8WUK0); Cardiolipin synthase (CRLS1, Q9UJA2); Glycerol-3-phosphate acyltransferase

Genes in the diagram
GPAM

Metabolites
CDP-DG(i-20:0/a-21:0); Coenzyme A; Cytidine monophosphate; Cytidine triphosphate; Dihydroxyacetone phosphate; Glycerol 3-phosphate; Hydrogen Ion; Isotridecanoyl-CoA; LysoPA(i-13:0/0:0); NAD; NADH; Nonadecanoyl-CoA; PG(16:0/16:0); Phosphate; Pyrophosphate; Water

References
PMID 16678169, PMID 21173190, PMID 22409430, PMID 18238778